D-Glutamine and D-glutamate metabolism in an organism or community that the file does not name
Subsystem of unknown_taxon_SEED_model (freiburgermsu/CommScores), a genome-scale metabolic model of an organism or community that the file does not name. It holds 3 reactions and 6 genes.
The model file names no subsystems; reactions are grouped by the subsystem or pathway that their identifiers have in BiGG, VMH, KEGG or MetaCyc, so a group may be only a fragment of its pathway.

1. UDP-N-acetylmuramate:L-alanine ligase (ADP-forming) (rxn02286_c0), EC 6.3.2.8
   ATP + L-Alanine + UDP-MurNAc -> ADP + Phosphate + H+ + UDP-N-acetylmuramoyl-L-alanine  (cytosol)
   Genes: CF_S4_assembly.RAST.CDS.2339 or CF_S4_assembly.RAST.CDS.2339_mRNA

2. UDP-N-acetylmuramoyl-L-alanine:D-glutamate ligase(ADP-forming) (rxn02008_c0), EC 6.3.2.9
   ATP + D-Glutamate + UDP-N-acetylmuramoyl-L-alanine -> ADP + Phosphate + H+ + UDP-N-acetylmuramoyl-L-alanyl-D-glutamate  (cytosol)
   Genes: CF_S4_assembly.RAST.CDS.2342 or CF_S4_assembly.RAST.CDS.2342_mRNA

3. glutamate racemase (rxn00193_c0), EC 5.1.1.3
   L-Glutamate <-> D-Glutamate  (cytosol)
   Genes: CF_S4_assembly.RAST.CDS.3215 or CF_S4_assembly.RAST.CDS.3215_mRNA

Genes: CF_S4_assembly.RAST.CDS.2339, CF_S4_assembly.RAST.CDS.2339_mRNA, CF_S4_assembly.RAST.CDS.2342, CF_S4_assembly.RAST.CDS.2342_mRNA, CF_S4_assembly.RAST.CDS.3215, CF_S4_assembly.RAST.CDS.3215_mRNA